Biotin metabolism in Methylobacterium extorquens (strain PA1)
Subsystem of Path2Models BMID000000141395, a genome-scale metabolic model of Methylobacterium extorquens (strain PA1). It holds 16 reactions and 21 genes.
The model assigns no subsystems; reactions are grouped by the KEGG pathway of their KEGG reaction, so a group may be only a fragment of its pathway. Arrows are two-way because the pipeline did not curate directions.

reaction | equation | compartment | EC | gene rule | PMID
Biotinyl-5'-AMP:apo-[carboxylase] ligase (AMP-forming) | H(+) + AMP + Holo-[carboxylase] <-> biotinyl-5'-AMP + Apo-[carboxylase] | intracellular | 6.3.4.10, 6.3.4.11, 6.3.4.15, 6.3.4.9 | Mext_1071 | -
biotin:CoA ligase (AMP-forming) | H(+) + ATP + biotin <-> diphosphate(3-) + biotinyl-5'-AMP | intracellular | 6.2.1.11, 6.3.4.10, 6.3.4.11, 6.3.4.15, 6.3.4.9 | Mext_1071 | -
6-Carboxyhyxanoate:CoA ligase (AMP-forming) | diphosphate(3-) + AMP + pimeloyl-CoA(5-) <-> CoA + pimelate(2-) + ATP | intracellular | 6.2.1.14 | MetaCyc_GI32_874_MONOMER | -
dethiobiotin:sulfur sulfurtransferase | 2 H(+) + dethiobiotin(1-) + 2 S-adenosyl-L-methionine + 2 e(-) + a sulfur acceptor <-> biotin + 2 5'-deoxyadenosine + 2 L-methionine zwitterion | intracellular | 2.8.1.6 | Mext_4006 | -
7,8-Diaminononanoate:carbon-dioxide cyclo-ligase | 3 H(+) + dethiobiotin(1-) + ADP + phosphate <-> 7,8-diaminononanoate cation + CO(2) + ATP | intracellular | 6.3.3.3 | Mext_2332 or MetaCyc_GI32_2375_MONOMER | -
6-Carboxyhexanoyl-CoA:L-alanine C-carboxyhexanoyltransferase (decarboxylating) | H(+) + L-alanine zwitterion + pimeloyl-CoA(5-) <-> 8-amino-7-oxononanoic acid zwitterion + CoA + CO(2) | intracellular | 2.3.1.47 | Mext_0857 or MetaCyc_GI32_874_MONOMER or MetaCyc_GI32_1987_MONOMER | -
S-Adenosyl-L-methionine:8-amino-7-oxononanoate aminotransferase | 8-amino-7-oxononanoic acid zwitterion + S-adenosyl-L-methionine <-> 7,8-diaminononanoate cation + S-adenosyl-4-methylthio-2-oxobutanoate | intracellular | 2.6.1.62 | Mext_0852 or MetaCyc_GI32_869_MONOMER | -
RXN-11484.c | 8-amino-7-oxononanoic acid zwitterion + CO(2) + holo-[acyl-carrier protein] <-> Pimelyl-[acyl-carrier protein] + L-alanine zwitterion | intracellular | 2.3.1.47 | Mext_0857 | -
glutaryl-[acp]-methyl-ester:malonyl-[acyl-carrier protein] C-acyltransferase (decarboxylating) | CO(2) + holo-[acyl-carrier protein] + 3-Ketopimeloyl-[acp] methyl ester <-> carboxyacetyl-[acyl-carrier protein] + Glutaryl-[acp] methyl ester | intracellular | 2.3.1.179, 2.3.1.41 | Mext_0425 or Mext_0559 or Mext_4545 or Mext_4546 | -
glutaryl-[acp]-methyl-ester:NADP+ oxidoreductase | H(+) + NADPH + Enoylglutaryl-[acp] methyl ester <-> NADP(+) + Glutaryl-[acp] methyl ester | intracellular | 1.3.1.10 | Mext_0426 or Mext_4292 | -
3-hydroxyglutaryl-[acp]-methyl-ester:NADP+ oxidoreductase | H(+) + NADPH + 3-Ketoglutaryl-[acp] methyl ester <-> NADP(+) + 3-Hydroxyglutaryl-[acp] methyl ester | intracellular | 1.1.1.100 | Mext_0292 or Mext_0557 or Mext_0755 or Mext_4592 | -
3-hydroxyglutaryl-[acp]-methyl-ester hydro-lyase | H2O + Enoylglutaryl-[acp] methyl ester <-> 3-Hydroxyglutaryl-[acp] methyl ester | intracellular | 4.2.1.59 | Mext_4547 or Mext_4675 | -
3-hydroxypimeloyl-[acp]-methyl-ester:NADP+ oxidoreductase | H(+) + NADPH + 3-Ketopimeloyl-[acp] methyl ester <-> NADP(+) + 3-Hydroxypimeloyl-[acp] methyl ester | intracellular | 1.1.1.100 | Mext_0292 or Mext_0557 or Mext_0755 or Mext_4592 | -
3-hydroxypimeloyl-[acp]-methyl-ester hydro-lyase | H2O + Enoylpimeloyl-[acp] methyl ester <-> 3-Hydroxypimeloyl-[acp] methyl ester | intracellular | 4.2.1.59 | Mext_4547 or Mext_4675 | -
pimelyl-[acyl-carrier protein]-methyl-ester:NADP+ oxidoreductase | H(+) + NADPH + Enoylpimeloyl-[acp] methyl ester <-> Pimelyl-[acyl-carrier protein] methyl ester + NADP(+) | intracellular | 1.3.1.10 | Mext_0426 or Mext_4292 | -
malonyl-[acyl-carrier protein]-methyl-ester:malonyl-[acyl-carrier protein] C-acyltransferase | CO(2) + holo-[acyl-carrier protein] + 3-Ketoglutaryl-[acp] methyl ester <-> carboxyacetyl-[acyl-carrier protein] + Malonyl-[acp] methyl ester | intracellular | 2.3.1.179, 2.3.1.41 | Mext_0425 or Mext_0559 or Mext_4545 or Mext_4546 | -

Genes: Mext_1071, Mext_4006, Mext_2332, MetaCyc_GI32_2375_MONOMER, Mext_0852, MetaCyc_GI32_869_MONOMER, Mext_0857, MetaCyc_GI32_874_MONOMER, MetaCyc_GI32_1987_MONOMER, Mext_0292, Mext_0557, Mext_0755, Mext_4592, Mext_4547, Mext_4675, Mext_0426, Mext_4292, Mext_0425, Mext_0559, Mext_4545, Mext_4546